GCA_002925905.1 (dienerlab/2026_strain_course): ethylmalonyl-CoA pathway
Organism: an organism or community that the file does not name
35 reactions and 16 genes.

1. Succinyl-CoA:acetyl-CoA C-acyltransferase (rxn00598_c0), EC 2.3.1.16, 2.3.1.9
   CoA + 3-Oxoadipyl-CoA -> Acetyl-CoA + Succinyl-CoA  (cytosol)
   Genes: PRDB01000001_1_454 or PRDB01000006_1_122 or PRDB01000007_1_12 or PRDB01000009_1_35 or PRDB01000015_1_96
   KEGG R00829; MetaNetX MNXR94967

2. Acetyl-CoA:acetyl-CoA C-acetyltransferase (rxn00178_c0), EC 2.3.1.16, 2.3.1.9
   2 Acetyl-CoA <-> CoA + Acetoacetyl-CoA  (cytosol)
   Genes: PRDB01000001_1_454 or PRDB01000006_1_122 or PRDB01000007_1_12 or PRDB01000009_1_35 or PRDB01000015_1_96
   KEGG R00238; MetaNetX MNXR95194

3. (R)-3-Hydroxybutanoyl-CoA:NADP+ oxidoreductase (rxn01453_c0), EC 1.1.1.36
   H+ + NADPH + Acetoacetyl-CoA -> NADP + (R)-3-Hydroxybutanoyl-CoA  (cytosol)
   Genes: PRDB01000001_1_455 or PRDB01000009_1_36 or PRDB01000015_1_12 or PRDB01000022_1_4
   KEGG R01977; MetaNetX MNXR107256

4. (3R)-3-Hydroxybutanoyl-CoA hydro-lyase (rxn02168_c0), EC 4.2.1.55
   (R)-3-Hydroxybutanoyl-CoA <-> H2O + Crotonyl-CoA  (cytosol)
   Genes: PRDB01000002_1_3 or PRDB01000007_1_2
   KEGG R03027; MetaNetX MNXR107898

5. (S)-3-Hydroxybutanoyl-CoA hydro-lyase (rxn02167_c0), EC 4.2.1.55
   (S)-3-Hydroxybutyryl-CoA <-> H2O + Crotonyl-CoA  (cytosol)
   Genes: PRDB01000002_1_3 or PRDB01000007_1_2
   KEGG R03026; MetaNetX MNXR97883

6. rxn03874 (rxn03874_c0), EC 4.2.1.55
   H2O + H+ + Crotonyl-CoA <-> 3-Hydroxybutanoyl-CoA  (cytosol)
   Genes: PRDB01000002_1_3 or PRDB01000007_1_2
   KEGG R05595; MetaNetX MNXR109706

7. 3-Hydroxybutyryl-CoA-hydratase (rxn13420_c0), EC 4.2.1.55
   H2O + H+ + Crotonyl-CoA <-> 3-Hydroxybutyryl-CoA  (cytosol)
   Genes: PRDB01000002_1_3 or PRDB01000007_1_2 or PRDB01000007_1_8 or PRDB01000007_1_9
   KEGG R03027; MetaNetX MNXR107898

8. (S)-3-Hydroxybutanoyl-CoA:NADP+ oxidoreductase (rxn03861_c0), EC 1.1.1.36
   2 H+ + NADPH + Acetoacetyl-CoA -> NADP + 3-Hydroxybutanoyl-CoA  (cytosol)
   Genes: PRDB01000001_1_455 or PRDB01000007_1_10 or PRDB01000009_1_36 or PRDB01000015_1_12 or PRDB01000022_1_4
   KEGG R05576; MetaNetX MNXR109694

9. 3_Hydroxybutyryl_CoA_reductase (rxn11381_c0), EC 1.1.1.36
   NAD + M_3_Hydroxybutyryl_CoA <-> 2 H+ + NADH + Acetoacetyl-CoA  (cytosol)
   Genes: PRDB01000001_1_455 or PRDB01000009_1_36 or PRDB01000015_1_12 or PRDB01000022_1_4

10. acetyl-CoA:propanoyl-CoA 2-C-acetyltransferase (rxn00676_c0), EC 2.3.1.16, 2.3.1.9
   Acetyl-CoA + Propionyl-CoA <-> CoA + 2-Methylacetoacetyl-CoA  (cytosol)
   Genes: PRDB01000001_1_454 or PRDB01000006_1_122 or PRDB01000007_1_12 or PRDB01000009_1_35 or PRDB01000015_1_96
   KEGG R00927; MetaNetX MNXR95195

11. butanoyl-CoA:acetyl-CoA C-butanoyltransferase (rxn00874_c0), EC 2.3.1.16, 2.3.1.9
   Acetyl-CoA + Butyryl-CoA <-> CoA + 3-Oxohexanoyl-CoA  (cytosol)
   Genes: PRDB01000001_1_454 or PRDB01000006_1_122 or PRDB01000007_1_12 or PRDB01000009_1_35 or PRDB01000015_1_96
   KEGG R01177; MetaNetX MNXR95196

12. (3R)-3-Hydroxyacyl-CoA:NADP+ oxidoreductase (rxn12770_c0), EC 1.1.1.36
   H+ + NADPH + 3-Oxohexanoyl-CoA <-> NADP + (R)-Hydroxyhexanoyl-CoA  (cytosol)
   Genes: PRDB01000001_1_455 or PRDB01000009_1_36 or PRDB01000015_1_12 or PRDB01000022_1_4

13. Octanoyl-CoA:acetyl-CoA C-acyltransferase (rxn02680_c0), EC 2.3.1.16, 2.3.1.9
   Acetyl-CoA + Octanoyl-CoA <-> CoA + 3-Oxodecanoyl-CoA  (cytosol)
   Genes: PRDB01000001_1_454 or PRDB01000006_1_122 or PRDB01000007_1_12 or PRDB01000009_1_35 or PRDB01000015_1_96
   KEGG R03778; MetaNetX MNXR95198

14. (3R)-3-Hydroxyacyl-CoA:NADP+ oxidoreductase (rxn12767_c0), EC 1.1.1.36
   H+ + NADPH + 3-Oxodecanoyl-CoA <-> NADP + (R)-Hydroxydecanoyl-CoA  (cytosol)
   Genes: PRDB01000001_1_455 or PRDB01000009_1_36 or PRDB01000015_1_12 or PRDB01000022_1_4

15. myristoyl-CoA:acetylCoA C-myristoyltransferase (rxn02804_c0), EC 2.3.1.16, 2.3.1.9
   Acetyl-CoA + Myristoyl-CoA <-> CoA + 3-Oxopalmitoyl-CoA  (cytosol)
   Genes: PRDB01000001_1_454 or PRDB01000006_1_122 or PRDB01000007_1_12 or PRDB01000009_1_35 or PRDB01000015_1_96
   KEGG R03991; MetaNetX MNXR95203

16. Decanoyl-CoA:acetyl-CoA C-acyltransferase (rxn03243_c0), EC 2.3.1.16, 2.3.1.9
   Acetyl-CoA + Decanoyl-CoA <-> CoA + 3-Oxododecanoyl-CoA  (cytosol)
   Genes: PRDB01000001_1_454 or PRDB01000006_1_122 or PRDB01000007_1_12 or PRDB01000009_1_35 or PRDB01000015_1_96
   KEGG R04742; MetaNetX MNXR95200

17. (R)-Hydroxyacyl-CoA:NADP oxidoreductase (rxn12768_c0), EC 1.1.1.36
   H+ + NADPH + 3-Oxododecanoyl-CoA <-> NADP + (R)-3-Hydroxydodecanoyl-CoA  (cytosol)
   Genes: PRDB01000001_1_455 or PRDB01000009_1_36 or PRDB01000015_1_12 or PRDB01000022_1_4

18. Hexanoyl-CoA:acetyl-CoA C-acyltransferase (rxn03248_c0), EC 2.3.1.16, 2.3.1.9
   Acetyl-CoA + Hexanoyl-CoA <-> CoA + 3-Oxooctanoyl-CoA  (cytosol)
   Genes: PRDB01000001_1_454 or PRDB01000006_1_122 or PRDB01000007_1_12 or PRDB01000009_1_35 or PRDB01000015_1_96
   KEGG R04747; MetaNetX MNXR109092

19. (3R)-3-Hydroxyacyl-CoA:NADP+ oxidoreductase (rxn12771_c0), EC 1.1.1.36
   H+ + NADPH + 3-Oxooctanoyl-CoA <-> NADP + (R)-Hydroxyoctanoyl-CoA  (cytosol)
   Genes: PRDB01000001_1_455 or PRDB01000009_1_36 or PRDB01000015_1_12 or PRDB01000022_1_4

20. rxn03796 (rxn03796_c0), EC 2.3.1.16, 2.3.1.9
   CoA + Benzoyl acetyl-CoA <-> H+ + Acetyl-CoA + Benzoyl-CoA  (cytosol)
   Genes: PRDB01000001_1_454 or PRDB01000006_1_122 or PRDB01000007_1_12 or PRDB01000009_1_35 or PRDB01000015_1_96
   KEGG R05506; MetaNetX MNXR109642

21. Acyl-CoA:acetyl-CoA C-acyltransferase (rxn05831_c0), EC 2.3.1.16, 2.3.1.9
   Acetyl-CoA + Acyl-CoA <-> CoA + 3-Oxoacyl-CoA  (cytosol)
   Genes: PRDB01000001_1_454 or PRDB01000006_1_122 or PRDB01000007_1_12 or PRDB01000009_1_35 or PRDB01000015_1_96
   KEGG R00391; MetaNetX MNXR100928

22. (3R)-3-Hydroxyacyl-CoA:NADP+ oxidoreductase (rxn06038_c0), EC 1.1.1.36
   NADP + (R)-3-Hydroxyacyl-CoA <-> H+ + NADPH + 3-Oxoacyl-CoA  (cytosol)
   Genes: PRDB01000001_1_455 or PRDB01000009_1_36 or PRDB01000022_1_4
   KEGG R01779; MetaNetX MNXR107165

23. Lauroyl-CoA:acetyl-CoA C-acyltransferase (rxn06510_c0), EC 2.3.1.16, 2.3.1.9
   Acetyl-CoA + Lauroyl-CoA <-> CoA + 3-Oxotetradecanoyl-CoA  (cytosol)
   Genes: PRDB01000001_1_454 or PRDB01000006_1_122 or PRDB01000007_1_12 or PRDB01000009_1_35 or PRDB01000015_1_96
   KEGG R03858; MetaNetX MNXR95201

24. (3R)-3-Hydroxyacyl-CoA:NADP+ oxidoreductase (rxn12769_c0), EC 1.1.1.36
   H+ + NADPH + 3-Oxotetradecanoyl-CoA <-> NADP + (R)-3-hydroxytetradecanoyl-coa  (cytosol)
   Genes: PRDB01000001_1_455 or PRDB01000009_1_36 or PRDB01000015_1_12 or PRDB01000022_1_4

25. rxn07681 (rxn07681_c0), EC 2.3.1.16, 2.3.1.9
   Acetyl-CoA + OPC6-CoA <-> CoA + 3-Oxo-OPC8-CoA  (cytosol)
   Genes: PRDB01000001_1_454 or PRDB01000006_1_122 or PRDB01000007_1_12 or PRDB01000009_1_35 or PRDB01000015_1_96
   KEGG R07891; MetaNetX MNXR111474

26. rxn07685 (rxn07685_c0), EC 2.3.1.16, 2.3.1.9
   Acetyl-CoA + OPC4-CoA <-> CoA + 3-Oxo-OPC6-CoA  (cytosol)
   Genes: PRDB01000001_1_454 or PRDB01000006_1_122 or PRDB01000007_1_12 or PRDB01000009_1_35 or PRDB01000015_1_96
   KEGG R07895; MetaNetX MNXR111478

27. rxn07689 (rxn07689_c0), EC 2.3.1.16, 2.3.1.9
   Acetyl-CoA + (+)-7-Isojasmonic acid CoA <-> CoA + 3-Oxo-OPC4-CoA  (cytosol)
   Genes: PRDB01000001_1_454 or PRDB01000006_1_122 or PRDB01000007_1_12 or PRDB01000009_1_35 or PRDB01000015_1_96
   KEGG R07899; MetaNetX MNXR111482

28. rxn07727 (rxn07727_c0), EC 2.3.1.16, 2.3.1.9
   Acetyl-CoA + (4Z,7Z,10Z,13Z,16Z,19Z)-Docosahexaenoyl-CoA <-> CoA + (6Z,9Z,12Z,15Z,18Z,21Z)-3-Oxotetracosahexa-6,9,12,15,18,21-enoyl-CoA  (cytosol)
   Genes: PRDB01000001_1_454 or PRDB01000006_1_122 or PRDB01000007_1_12 or PRDB01000009_1_35 or PRDB01000015_1_96
   KEGG R07937; MetaNetX MNXR111520

29. rxn07743 (rxn07743_c0), EC 2.3.1.16, 2.3.1.9
   Acetyl-CoA + (4Z,7Z,10Z,13Z,16Z)-Docosapentaenoyl-CoA <-> CoA + (6Z,9Z,12Z,15Z,18Z)-3-Oxotetracosapenta-6,9,12,15,18-enoyl-CoA  (cytosol)
   Genes: PRDB01000001_1_454 or PRDB01000006_1_122 or PRDB01000007_1_12 or PRDB01000009_1_35 or PRDB01000015_1_96
   KEGG R07953; MetaNetX MNXR111536

30. 7-methyl-3-oxo-6-octenoyl-CoA:acetyl-CoA C-acyltransferase (rxn07880_c0), EC 2.3.1.16, 2.3.1.9
   CoA + 7-Methyl-3-oxo-6-octenoyl-CoA <-> Acetyl-CoA + 5-Methylhex-4-enoyl-CoA  (cytosol)
   Genes: PRDB01000001_1_454 or PRDB01000006_1_122 or PRDB01000007_1_12 or PRDB01000009_1_35 or PRDB01000015_1_96
   KEGG R08091; MetaNetX MNXR111670

31. 3-methylcrotonyl-CoA:acetyl-CoA C-acyltransferase (rxn07884_c0), EC 2.3.1.16, 2.3.1.9
   CoA + 5-Methyl-3-oxo-4-hexenoyl-CoA <-> H+ + Acetyl-CoA + Dimethylacryloyl-CoA  (cytosol)
   Genes: PRDB01000001_1_454 or PRDB01000006_1_122 or PRDB01000007_1_12 or PRDB01000009_1_35 or PRDB01000015_1_96
   KEGG R08095; MetaNetX MNXR111674

32. (S)-Malate:CoA ligase (ADP-forming) (rxn00934_c0), EC 6.2.1.9
   ATP + CoA + L-Malate -> Phosphate + ADP + Malyl-CoA  (cytosol)
   Genes: PRDB01000008_1_24 and PRDB01000008_1_25
   KEGG R01256; MetaNetX MNXR106887

33. Methylmalonyl-CoA epimerase (rxn01996_c0), EC 5.1.99.1
   L-methylmalonyl-CoA <-> D-methylmalonyl-CoA  (cytosol)
   KEGG R02765; MetaNetX MNXR101657

34. acetyl-CoA C-acyltransferase, putative / 3-ketoacyl-CoA thiolase, putative (rxn03288_c0), EC 2.3.1.16, 2.3.1.9
   CoA + 3alpha,7alpha-Dihydroxy-5beta-24-oxocholestanoyl-CoA -> Propionyl-CoA + Chenodeoxyglycocholoyl-CoA  (cytosol)
   Genes: PRDB01000001_1_454 or PRDB01000006_1_122 or PRDB01000007_1_12 or PRDB01000009_1_35 or PRDB01000015_1_96

35. 3-ketoacyl-CoA thiolase (rxn08767_c0), EC 2.3.1.16, 2.3.1.9
   CoA + 3-Oxostearoyl-CoA -> H+ + Acetyl-CoA + Palmitoyl-CoA  (cytosol)
   Genes: PRDB01000001_1_454 or PRDB01000006_1_122 or PRDB01000007_1_12 or PRDB01000009_1_35 or PRDB01000015_1_96